Exchange and demand reactions in Ruminococcus sp. CAG:488
Subsystem of 1262959.0 (lanl/friendlyNets), a genome-scale metabolic model of Ruminococcus sp. CAG:488. It holds 77 reactions.

Boundary reactions, extracellular space, both ways: L-methionine R-oxide; Pb; L-alanylglycine; ala-L-Thr-L; ala-L-glu-L; L-Proline; Na+; Cd2+; D-Allose; H2O; Cu2+; L-Leucine; H+; chromate; Cys-Gly; K+; Gly-Met; Phosphate; L-Methionine; Zn2+; ala-L-asp-L; Melibiose; Gly-Phe; Spermidine; D-Methionine; Gly-Cys; Putrescine; Gly-Gln; Riboflavin; Fe2+; Maltose; Formate; Gly-Tyr; Co2+; L-Methionine S-oxide; Hg2+; Ala-Leu; gly-asp-L; gly-pro-L; Mg; Gly-Leu; L-Isoleucine; BIOT; gly-glu-L; Ala-Gln; Uracil; L-Glutamine; met-L-ala-L; L-Valine; gly-asn-L; Ala-His; fe3; O2; CO2.
Boundary reactions, cytosol, leaves the system: Biomass; glycogen(n-1); S-Adenosyl-4-methylthio-2-oxobutanoate.
Boundary reactions, extracellular space, enters the system: NADP; Thiamin; Mn2+; Deoxyadenosine; Folate; dATP; L-Tryptophan; AMP; Adenosine; Glycerol; GSH; Ca2+; CoA; GTP; 8-Amino-7-oxononanoate; Heme; Cl-; S-Adenosyl-L-methionine; 1,2-Diacyl-sn-glycerol dioctadecanoyl.
Boundary reactions, extracellular space, leaves the system: 7-8-Diaminononanoate.